Nitrotoluene degradation in Francisella tularensis subsp. tularensis str. SCHU S4 substr. NR-28534
Subsystem of 1341656.4 (emmamglass/Bacterial_Pathogens_GENRE_Database), a genome-scale metabolic model of Francisella tularensis subsp. tularensis str. SCHU S4 substr. NR-28534. It holds 4 reactions and 2 genes.
The model file names no subsystems; reactions are grouped by the subsystem or pathway that their identifiers have in BiGG, VMH, KEGG or MetaCyc, so a group may be only a fragment of its pathway.
Identifiers like mig:Metig_1379 are KEGG genes, often of other species, which seem to stand in for this genome's matching genes.

- Trinitrotoluene + 2 NADPH + 2 H+ ⇌ 4-Hydroxylamino-2,6-dinitrotoluene + H2O + 2 NADP in the cytosol. rxn07804 (EC 1.-.-.-), encoded by ftu:FTT_0304c.
- 2 NADH + 2 H+ + Trinitrotoluene ⇌ H2O + 2 NAD + 4-Hydroxylamino-2,6-dinitrotoluene in the cytosol. rxn07807 (EC 1.-.-.-), encoded by ftu:FTT_0304c.
- 2 NADH + 2 H+ + Trinitrotoluene ⇌ 2-Hydroxylamino-4,6-dinitrotoluene + H2O + 2 NAD in the cytosol. rxn07832 (EC 1.-.-.-), encoded by ftu:FTT_0304c.
- 2,4-Diamino-6-nitrotoluene ⇌ 2,4-Diamino-6-hydroxylaminotoluene in the cytosol. rxn07824 (EC 1.12.99.6, 1.2.7.1, 1.2.99.2), encoded by mig:Metig_1379.

Genes: ftu:FTT_0304c, mig:Metig_1379